EMBL GEMs Bifidobacterium thermophilum JCM 1207: Polyprenyl Metabolism
Organism: Bifidobacterium thermophilum JCM 1207
5 reactions and 1 gene.
The model file names no subsystems; reactions are grouped by the subsystem or pathway that their identifiers have in BiGG, VMH, KEGG or MetaCyc, so a group may be only a fragment of its pathway.

1. DCPDPS
   Farnesyl diphosphate + 7 Isopentenyl diphosphate => 7 Diphosphate + (E,E,E,E,E,E,E,Z,Z) Decaprenyl diphosphate  (cytosol)

2. UDPDPS2
   Isopentenyl diphosphate + (E,E,E,E,E,E,E,Z,Z) Decaprenyl diphosphate => Diphosphate + Undecaprenyl diphosphate  (cytosol)
   Genes: WP_044280288.1

3. Decaprenyl synthase, EC 2.5.1.91
   Farnesyl diphosphate + 7 Isopentenyl diphosphate => 7 Diphosphate + All trans Decaprenyl diphosphate  (cytosol)

4. Undecaprenyl-diphosphate synthase
   Isopentenyl diphosphate + All trans Decaprenyl diphosphate => Diphosphate + Undecaprenyl diphosphate  (cytosol)
   Genes: WP_044280288.1

5. 2C-methyl-D-erythritol 2,4 cyclodiphosphate dehydratase
   2-C-methyl-D-erythritol 2,4-cyclodiphosphate + H+ => 1-hydroxy-2-methyl-2-(E)-butenyl 4-diphosphate + H2O  (cytosol)